Path2Models BMID000000140630: Porphyrin and chlorophyll metabolism
Organism: Streptococcus pyogenes MGAS15252
3 reactions and 2 genes.
The model assigns no subsystems; reactions are grouped by the KEGG pathway of their KEGG reaction, so a group may be only a fragment of its pathway. Arrows are two-way because the pipeline did not curate directions.

1. L-glutamate:tRNA(Glu) ligase (AMP-forming) (MNXR48752_i), EC 6.1.1.17, 6.1.1.24
   ATP + L-glutamate + tRNA(Glu) <=> diphosphate(3-) + AMP + L-glutamyl-tRNA(Glu)  (intracellular)
   Genes: MGAS15252_0230

2. Coproporphyrinogen:oxygen oxidoreductase(decarboxylating) (MNXR1272_i), EC 1.3.3.3
   2 H(+) + dioxygen + coproporphyrinogen III(4-) <=> 2 CO(2) + 2 H2O + protoporphyrinogen(2-)  (intracellular)
   Genes: MGAS15252_0792

3. coproporphyrinogen-III:S-adenosyl-L-methionine oxidoreductase(decarboxylating) (MNXR1273_i), EC 1.3.99.22
   2 CO(2) + 2 5'-deoxyadenosine + protoporphyrinogen(2-) + 2 L-methionine zwitterion <=> 2 S-adenosyl-L-methionine + coproporphyrinogen III(4-)  (intracellular)
   Genes: MGAS15252_0792

Genes: MGAS15252_0230, MGAS15252_0792